Organism: Homo sapiens
Category: Metabolic

Summary
A triglyceride (TG, triacylglycerol, TAG, or triacylglyceride) is an ester derived from glycerol and three fatty acids. Triglycerides are the main constituents of body fat in humans and other animals, as well as vegetable fat. They are also present in the blood to enable the bidirectional transference of adipose fat and blood glucose from the liver, and are a major component of human skin oils. (Wikipedia) De novo biosynthesis of triglycerides is also known as the phosphatidic acid pathway, and it is mainly associated with the liver and adipose tissue. All membrane-localized enzymes are coloured dark green in the image. First, dihydroxyacetone phosphate (or glycerone phosphate) from glycolysis is used by the cytosolic enzyme glycerol-3-phosphate dehydrogenase [NAD(+)] to synthesize sn-glycerol 3-phosphate. Second, the mitochondrial outer membrane enzyme glycerol-3-phosphate acyltransferase esterifies an acyl-group to the sn-1 position of sn-glycerol 3-phosphate to form 1-acyl-sn-glycerol 3-phosphate (lysophosphatidic acid or LPA). The next three steps are localized to the endoplasmic reticulum membrane. The enzyme 1-acyl-sn-glycerol-3-phosphate acyltransferase converts LPA into phosphatidic acid (1,2-diacyl-sn-glycerol 3-phosphate) by esterifying an acyl-group to the sn-2 position of the glycerol backbone. Next, magnesium-dependent phosphatidate phosphatase catalyzes the conversion of phosphatidic acid into diacylglycerol. Last, the enzyme diacylglycerol O-acyltransferase synthesizes triacylglycerol from diacylglycerol and a fatty acyl-CoA.

Proteins
Glycerol-3-phosphate acyltransferase 1, mitochondrial (GPAM, Q9HCL2); Glycerol-3-phosphate dehydrogenase [NAD(+)], cytoplasmic (GPD1, P21695); 1-acyl-sn-glycerol-3-phosphate acyltransferase alpha (AGPAT1, Q99943); Diacylglycerol O-acyltransferase 1 (DGAT1, O75907); Phosphatidate phosphatase LPIN1 (LPIN1, Q14693)

Metabolites
Coenzyme A; DG(22:1(13Z)/20:3(8Z,11Z,14Z)/0:0); Dihomo-gamma-Linolenoyl-CoA; Dihydroxyacetone phosphate; Eicosatetraenoyl-CoA; Erucoyl-CoA; Glycerol 3-phosphate; Hydrogen Ion; LPA(22:1(13Z)/0:0); NAD; NADH; PA(22:1(13Z)/20:3(8Z,11Z,14Z)); Phosphate; TG(22:1(13Z)/20:3(8Z,11Z,14Z)/20:4(8Z,11Z,14Z,17Z)); Water

Steps
1. NADH + Dihydroxyacetone phosphate + Hydrogen Ion => NAD + Glycerol 3-phosphate; enzyme: Glycerol-3-phosphate dehydrogenase [NAD(+)], cytoplasmic (GPD1)
2. Glycerol 3-phosphate + Erucoyl-CoA => Coenzyme A + LPA(22:1(13Z)/0:0); enzyme: Glycerol-3-phosphate acyltransferase 1, mitochondrial (GPAM)
3. LPA(22:1(13Z)/0:0) + Dihomo-gamma-Linolenoyl-CoA => Coenzyme A + PA(22:1(13Z)/20:3(8Z,11Z,14Z)); enzyme: 1-acyl-sn-glycerol-3-phosphate acyltransferase alpha (AGPAT1)
4. Water + PA(22:1(13Z)/20:3(8Z,11Z,14Z)) => DG(22:1(13Z)/20:3(8Z,11Z,14Z)/0:0) + Phosphate; enzyme: Phosphatidate phosphatase LPIN1 (LPIN1)
5. DG(22:1(13Z)/20:3(8Z,11Z,14Z)/0:0) + Eicosatetraenoyl-CoA => Coenzyme A + TG(22:1(13Z)/20:3(8Z,11Z,14Z)/20:4(8Z,11Z,14Z,17Z)); enzyme: Diacylglycerol O-acyltransferase 1 (DGAT1)

Linked pathways
Glycolysis via Dihydroxyacetone phosphate

References
PMID 18238778, PMID 21873652, PMID 16214399, PMID 8944226, PMID 24549054, PMID 7772607, PMID 14702039, PMID 17974005

Pathway: De Novo Triacylglycerol Biosynthesis TG(22:1(13Z)/20:3(8Z,11Z,14Z)/20:4(8Z,11Z,14Z,17Z)) (SMP0036880, PW037782)